Coproplasma_stercorigallinarum_corn_gapFilled_adapted (ParkinsonLab/Chicken_microbiome): genome-scale metabolic model of an organism or community that the file does not name
File Coproplasma_stercorigallinarum_corn_gapFilled_adapted.xml in the GitHub repository ParkinsonLab/Chicken_microbiome.
Coproplasma_stercorigallinarum_corn_absorbed_2fibre_gapFilled-adapt

The model has 975 reactions, 923 metabolites and 234 genes. Metabolites by compartment: cytosol 792, extracellular space 128, periplasm 3.

Subsystems (reactions, genes):
- Reactions with no subsystem: 339, 28
- Exchange and demand reactions: 130, 0
- aromatic biogenic amine degradation (bacteria): 43, 2
- glycolysis III (from glucose): 34, 7
- glycolysis I (from glucose 6-phosphate): 34, 7
- formaldehyde assimilation II (assimilatory RuMP Cycle): 33, 5
- glycolysis II (from fructose 6-phosphate): 30, 6
- Bifidobacterium shunt: 28, 7
- BIFIDOSHUNT2: 28, 7
- ethanol degradation II: 27, 3
- methylglyoxal degradation III: 26, 3
- octane oxidation: 25, 1
- hypotaurine degradation: 25, 1
- limonene degradation IV (anaerobic): 25, 1
- 1,3-propanediol biosynthesis (engineered): 24, 4
- L-isoleucine biosynthesis I (from threonine): 22, 5
- L-isoleucine biosynthesis III: 21, 4
- L-valine biosynthesis: 21, 4
- glycogen degradation I: 21, 5
- pyruvate fermentation to isobutanol (engineered): 20, 5
- heterolactic fermentation: 19, 8
- pentose phosphate pathway (non-oxidative branch) II: 19, 4
- TCA cycle IV (2-oxoglutarate decarboxylase): 18, 6
- Calvin-Benson-Bassham cycle: 18, 4
- phenylethylamine degradation I: 18, 1
- L-tryptophan degradation VI (via tryptamine): 18, 1
- TYR-DEG-4HPAC: 18, 1
- L-isoleucine biosynthesis II: 16, 5
- methylaspartate cycle: 16, 6
- Dummy subsystem: 16, 1
- L-isoleucine biosynthesis IV: 15, 4
- alpha-tomatine degradation: 15, 2
- Entner-Doudoroff pathway III (semi-phosphorylative): 15, 6
- reductive TCA cycle I: 15, 3
- partial TCA cycle (obligate autotrophs): 15, 5
- TCA cycle V (2-oxoglutarate synthase): 15, 5
- TCA cycle VII (acetate-producers): 15, 5
- TCA cycle VI (Helicobacter): 15, 5
- TCA cycle I (prokaryotic): 15, 5
- D-galactose degradation I (Leloir pathway): 14, 5
- starch biosynthesis: 14, 5
- tRNA charging: 14, 15
- gluconeogenesis I: 13, 6
- pentose phosphate pathway (non-oxidative branch): 13, 2
- UMP biosynthesis II: 12, 7
- glycogen degradation II: 12, 3
- L-arginine biosynthesis II (acetyl cycle): 11, 9
- pentose phosphate pathway (partial): 11, 2
- mandelate degradation I: 11, 1
- glycogen biosynthesis I (from ADP-D-Glucose): 10, 4
- D-galacturonate degradation I: 10, 5
- L-arginine biosynthesis III (via N-acetyl-L-citrulline): 9, 7
- UMP biosynthesis I: 9, 7
- UMP biosynthesis III: 9, 7
- sucrose degradation II (sucrose synthase): 9, 2
- sucrose degradation IV (sucrose phosphorylase): 9, 2
- LNT-DEGRADATION: 9, 7
- 2,5-xylenol and 3,5-xylenol degradation: 9, 2
- purine nucleobases degradation II (anaerobic): 8, 5
- glyoxylate cycle: 8, 4
- L-methionine biosynthesis I: 8, 2
- 4-deoxy-L-threo-hex-4-enopyranuronate degradation: 8, 7
- m-cresol degradation: 8, 1
- reductive TCA cycle II: 8, 2
- methylerythritol phosphate pathway I: 8, 3
- methylerythritol phosphate pathway II: 8, 4
- di-trans,poly-cis-undecaprenyl phosphate biosynthesis: 8, 1
- pyruvate fermentation to (R)-acetoin I: 7, 1
- pyruvate fermentation to (R)-acetoin II: 7, 1
- pyruvate fermentation to (S)-acetoin: 7, 1
- pyrimidine deoxyribonucleotides biosynthesis from CTP: 7, 24
- L-aspartate degradation I: 7, 2
- L-aspartate biosynthesis: 7, 2
- L-glutamate degradation II: 7, 2
- sulfolactate degradation III: 7, 2
- (R)-cysteate degradation: 7, 2
- TCA cycle VIII (Chlamydia): 7, 2
- THRBIOSYN-GS: 7, 4
- L-tryptophan degradation V (side chain pathway): 7, 3
- S-(6-hydroxy-4-methylhexan-4-yl)-L-cysteinylglycine degradation: 7, 1
- glycogen biosynthesis III (from alpha-maltose 1-phosphate): 7, 2
- L-leucine biosynthesis: 7, 3
- L-histidine biosynthesis: 7, 7
- pectin degradation II: 7, 2
- L-rhamnose degradation I: 7, 3
- butanol and isobutanol biosynthesis (engineered): 6, 4
- L-arginine biosynthesis IV (archaebacteria): 6, 5
- L-lysine biosynthesis I: 6, 5
- sucrose degradation III (sucrose invertase): 6, 3
- glucosylglycerol biosynthesis: 6, 2
- dTDP-L-rhamnose biosynthesis: 6, 2
- 3-methylbutanol biosynthesis (engineered): 6, 4
- D-fructuronate degradation: 6, 4
- 3,6-anhydro-alpha-L-galactopyranose degradation: 6, 6
- 1,3-dimethylbenzene degradation to 3-methylbenzoate: 6, 1
- 1,4-dimethylbenzene degradation to 4-methylbenzoate: 6, 1
- 3-chlorotoluene degradation II: 6, 1
- D-phenylglycine degradation: 6, 1
- toluene degradation to benzoate: 6, 1
- pyrimidine deoxyribonucleotides de novo biosynthesis I: 5, 23
- UTP and CTP de novo biosynthesis: 5, 3
- glycine betaine degradation I: 5, 2
- glycine betaine degradation III: 5, 2
- NAD de novo biosynthesis I (from aspartate): 5, 3
- L-lysine biosynthesis II: 5, 4
- L-lysine biosynthesis VI: 5, 4
- pyruvate fermentation to butanol I: 5, 3
- ethylene glycol biosynthesis (engineered): 5, 3
- GDP-mannose biosynthesis: 5, 2
- glucose and glucose-1-phosphate degradation: 5, 1
- GDP-glucose biosynthesis: 5, 1
- streptomycin biosynthesis: 5, 1
- UDP-alpha-D-glucose biosynthesis I: 5, 1
- CDP-6-deoxy-D-gulose biosynthesis: 5, 1
- L-valine degradation II: 5, 3
- Entner-Doudoroff shunt: 5, 2
- inosine-5'-phosphate biosynthesis I: 5, 3
- IMPSYN-HIGH-HCO3: 5, 3
- L-threonine degradation III (to methylglyoxal): 5, 3
- inulin degradation: 5, 1
- peptidoglycan maturation (meso-diaminopimelate containing): 5, 1
- poly(ribitol phosphate) wall teichoic acid biosynthesis I (B. subtilis): 4, 21
- poly(ribitol phosphate) wall teichoic acid biosynthesis II (S. aureus): 4, 21
- poly(3-O-beta-D-glucopyranosyl-N-acetylgalactosamine 1-phosphate) wall teichoic acid biosynthesis: 4, 21
- poly(glycerol phosphate) wall teichoic acid biosynthesis: 4, 21
- adenosine ribonucleotides de novo biosynthesis: 4, 2
- pyruvate fermentation to ethanol I: 4, 3
- (S)-lactate fermentation to propanoate, acetate and hydrogen: 4, 3
- acetylene degradation: 4, 4
- ethanolamine utilization: 4, 4
- ammonia assimilation cycle III: 4, 3
- L-asparagine biosynthesis III (tRNA-dependent): 4, 5
- L-ornithine biosynthesis I: 4, 4
- mycolyl-arabinogalactan-peptidoglycan complex biosynthesis: 4, 3
- L-homoserine biosynthesis: 4, 3
- L-lysine biosynthesis III: 4, 3
- erythritol biosynthesis I: 4, 2
- 1,5-anhydrofructose degradation: 4, 1
- sucrose biosynthesis III: 4, 1
- formaldehyde oxidation I: 4, 1
- UDP-N-acetyl-D-glucosamine biosynthesis I: 4, 1
- (S)-propane-1,2-diol degradation: 4, 4
- N10-formyl-tetrahydrofolate biosynthesis: 4, 2
- sedoheptulose bisphosphate bypass: 4, 1
- anteiso-branched-chain fatty acid biosynthesis: 4, 2
- odd iso-branched-chain fatty acid biosynthesis: 4, 2
- even iso-branched-chain fatty acid biosynthesis: 4, 2
- beta-D-glucuronide and D-glucuronate degradation: 4, 1
- ethylene glycol degradation: 4, 1
- L-lactaldehyde degradation (anaerobic): 4, 1
- PWY-8440: 4, 1
- FUCDEGRA-NP: 4, 1
- pyrimidine deoxyribonucleotides de novo biosynthesis II: 4, 2
- bile acids deconjugation: 4, 1
- iso-bile acids biosynthesis I: 4, 1
- bile acids 3-O-epimerization: 4, 1
- superoxide radicals degradation: 3, 1
- pyruvate fermentation to ethanol II: 3, 3
- pyrimidine deoxyribonucleotides de novo biosynthesis III: 3, 22
- UTP and CTP dephosphorylation II: 3, 22
- UTP and CTP dephosphorylation I: 3, 22
- molybdenum cofactor biosynthesis: 3, 24
- arsenate detoxification I: 3, 31
- EXC-STARCH-N27: 3, 21
- reductive monocarboxylic acid cycle: 3, 2
- L-threonine degradation I: 3, 3
- L-serine degradation: 3, 1
- lactate fermentation to acetate, CO2 and hydrogen (Desulfovibrionales): 3, 3
- L-glutamine biosynthesis I: 3, 1
- ammonia assimilation cycle II: 3, 1
- L-aspartate degradation II (aerobic): 3, 1
- L-aspartate degradation III (anaerobic): 3, 1
- UDP-alpha-D-galactose biosynthesis: 3, 2
- reductive glycine pathway of autotrophic CO2 fixation: 3, 3
- UDP-N-acetylmuramoyl-pentapeptide biosynthesis II (lysine-containing): 3, 3
- UDP-N-acetylmuramoyl-pentapeptide biosynthesis I (meso-diaminopimelate containing): 3, 3
- PEPTIDOGLYCANSYN-PWY2: 3, 3
- L-phenylalanine degradation II (anaerobic): 3, 2
- L-phenylalanine biosynthesis I: 3, 2
- L-phenylalanine degradation VI (Stickland reaction): 3, 2
- folate polyglutamylation: 3, 2
- folate transformations I: 3, 2
- formaldehyde assimilation I (serine pathway): 3, 2
- photorespiration II: 3, 2
- pyruvate fermentation to ethanol III: 3, 3
- D-glucosaminate degradation: 3, 1
- urea cycle: 3, 3
- L-alanine biosynthesis I: 3, 1
- L-isoleucine degradation I: 3, 1
- L-leucine degradation I: 3, 1
- L-isoleucine biosynthesis V: 3, 1
- L-leucine degradation IV (Stickland reaction): 3, 1
- L-valine degradation III (oxidative Stickland reaction): 3, 1
- PWY-8184: 3, 1
- L-leucine degradation V (oxidative Stickland reaction): 3, 1
- L-valine degradation I: 3, 1
- guanosine ribonucleotides de novo biosynthesis: 3, 1
- L-threonine biosynthesis: 3, 1
- pyrimidine deoxyribonucleotide phosphorylation: 3, 2
- phosphopantothenate biosynthesis I: 3, 1
- L-ascorbate biosynthesis VI (engineered pathway): 3, 1
- PWY2B4Q-9: 2, 22
- arsenate detoxification III (mycothiol): 2, 27
- oleandomycin activation/inactivation: 2, 22
- arsenate detoxification II: 2, 27
- roxarsone degradation I: 2, 27
- PWY-8421: 2, 22
- PWY-8422: 2, 22
- PWY-8423: 2, 22
- PI-ABC-TRANS: 2, 25
- L-methionine degradation I (to L-homocysteine): 2, 1
- S-adenosyl-L-methionine cycle II: 2, 1
- S-adenosyl-L-methionine salvage I: 2, 1
- S-adenosyl-L-methionine biosynthesis: 2, 1
- PWY-6151-GS: 2, 1
- L-carnitine degradation III: 2, 2
- L-malate degradation II: 2, 2
- methylgallate degradation: 2, 1
- protocatechuate degradation I (meta-cleavage pathway): 2, 1
- L-lysine fermentation to acetate and butanoate: 2, 2
- gallate degradation III (anaerobic): 2, 2
- acetate and ATP formation from acetyl-CoA I: 2, 2
- pyruvate fermentation to acetate II: 2, 2
- L-glutamate biosynthesis II: 2, 2
- L-glutamate degradation X: 2, 2
- glutaminyl-tRNAgln biosynthesis via transamidation: 2, 3
- L-arabinose degradation III: 2, 2
- D-galactarate degradation II: 2, 2
- D-xylose degradation V: 2, 2
- teichuronic acid biosynthesis (B. subtilis 168): 2, 2
- ectoine biosynthesis: 2, 2
- spermidine biosynthesis II: 2, 2
- norspermidine biosynthesis: 2, 2
- grixazone biosynthesis: 2, 2
- L-methionine biosynthesis IV: 2, 2
- dipicolinate biosynthesis: 2, 2
- platensimycin biosynthesis: 2, 2
- cremeomycin biosynthesis: 2, 2
- PWY-6559-2: 2, 2
- CMP phosphorylation: 2, 2
- UDP-N-acetylmuramoyl-pentapeptide biosynthesis III (meso-diaminopimelate containing): 2, 2
- L-tyrosine degradation II: 2, 2
- 4-hydroxyphenylpyruvate biosynthesis: 2, 2
- L-tyrosine degradation IV (to 4-methylphenol): 2, 2
- L-tyrosine degradation V (Stickland reaction): 2, 2
- indole-3-acetate biosynthesis VI (bacteria): 2, 2
- L-tryptophan degradation IV (via indole-3-lactate): 2, 2
- L-tyrosine degradation I: 2, 2
- L-tyrosine biosynthesis I: 2, 2
- PWY-8017-2: 2, 2
- L-cysteine biosynthesis III (from L-homocysteine): 2, 1
- putrescine degradation I: 2, 1
- L-lysine degradation I: 2, 1
- putrescine degradation IV: 2, 1
- putrescine degradation V: 2, 1
- L-lysine degradation X: 2, 1
- glycine biosynthesis I: 2, 1
- ethanol degradation I: 2, 2
- PRPP biosynthesis: 2, 1
- purine ribonucleosides degradation: 2, 1
- 2'-deoxy-alpha-D-ribose 1-phosphate degradation: 2, 1
- D-galactonate degradation: 2, 1
- 5-aminoimidazole ribonucleotide biosynthesis I: 2, 2
- pyrimidine ribonucleosides salvage II: 2, 1
- pyrimidine ribonucleosides salvage III: 2, 1
- lactose degradation III: 2, 1
- 4-hydroxymandelate degradation: 2, 1
- 4-nitrotoluene degradation I: 2, 2
- p-cymene degradation to p-cumate: 2, 2
- (-)-dehydrodiconiferyl alcohol degradation: 2, 2
- alginate degradation: 2, 2
- 2-deoxy-D-glucose 6-phosphate degradation: 2, 3
- purine deoxyribonucleosides salvage: 2, 2
- trehalose degradation VI (periplasmic): 2, 0
- L-tyrosine biosynthesis II: 2, 3
- L-phenylalanine biosynthesis II: 2, 3
- L-tyrosine biosynthesis III: 2, 3
- L-idonate degradation: 2, 1
- pyrimidine deoxyribonucleosides salvage: 2, 1
- glycerol degradation III: 2, 2
- 1,2-propanediol biosynthesis from lactate (engineered): 2, 1
- NAD de novo biosynthesis IV (anaerobic): 2, 2
- NAD de novo biosynthesis III: 2, 2
- ISOBILE-BIOSYN: 2, 1
- glycolate and glyoxylate degradation I: 1, 1
- pyruvate fermentation to acetoin III: 1, 1
- long chain fatty acid ester synthesis (engineered): 1, 1
- pyruvate decarboxylation to acetyl CoA: 1, 1
- ATP biosynthesis: 1, 21
- NA-F0F1ATPSYN: 1, 21
- sulfoacetaldehyde degradation I: 1, 1
- sulfolactate degradation II: 1, 1
- L-alanine degradation II (to D-lactate): 1, 1
- L-glutamate degradation I: 1, 1
- L-glutamate degradation V (via hydroxyglutarate): 1, 1
- 4-aminobutanoate degradation V: 1, 1
- ethene biosynthesis IV (engineered): 1, 1
- L-glutamate degradation XI (reductive Stickland reaction): 1, 1
- L-glutamate biosynthesis III: 1, 2
- L-asparagine biosynthesis I: 1, 2
- L-glutamine degradation I: 1, 2
- L-glutamate biosynthesis I: 1, 2
- trans-4-hydroxy-L-proline degradation II: 1, 1
- D-galacturonate degradation II: 1, 1
- D-glucarate degradation II: 1, 1
- D-glucuronate degradation II: 1, 1
- L-lyxonate degradation: 1, 1
- oxalate degradation IV: 1, 2
- UDP-alpha-D-glucuronate biosynthesis (from UDP-glucose): 1, 1
- purine nucleobases degradation I (anaerobic): 1, 1
- glycine degradation (Stickland reaction): 1, 1
- glycine biosynthesis III: 1, 2
- UDP-N-acetyl-D-galactosamine biosynthesis I: 1, 1
- L-cysteine biosynthesis I: 1, 1
- D-cycloserine biosynthesis: 1, 1
- L-cysteine biosynthesis VII (from S-sulfo-L-cysteine): 1, 1
- peptidoglycan recycling I: 1, 1
- L-tryptophan biosynthesis: 1, 1
- TRPSYN-PWY2: 1, 1
- L-homophenylalanine biosynthesis: 1, 2
- L-cysteine degradation III: 1, 2
- reductive acetyl coenzyme A pathway I (homoacetogenic bacteria): 1, 1
- formate assimilation into 5,10-methylenetetrahydrofolate: 1, 1
- LWP-GS: 1, 1
- L-glucose degradation: 1, 0
- 5-aminoimidazole ribonucleotide biosynthesis II: 1, 1
- L-arginine degradation IV (arginine decarboxylase/agmatine deiminase pathway): 1, 1
- putrescine biosynthesis II: 1, 1
- adenine salvage: 1, 1
- L-citrulline degradation: 1, 2
- L-ornithine degradation II (Stickland reaction): 1, 2
- PWY-8187: 1, 2
- ARGDEGRAD-PWY2: 1, 2
- aminopropanol phosphate biosynthesis II: 1, 2
- L-threonine degradation II: 1, 2
- UDP-beta-L-arabinose biosynthesis I (from UDP-alpha-D-xylose): 1, 1
- myo-inositol degradation I: 1, 1
- beta-(1,4)-mannan degradation: 1, 1
- beta-1,4-D-mannosyl-N-acetyl-D-glucosamine degradation: 1, 1
- 3-dehydroquinate biosynthesis I: 1, 1
- L-lysine biosynthesis V: 1, 1
- L-lysine degradation V: 1, 1
- D-xylose degradation IV: 1, 1
- D-xylose degradation VI: 1, 1
- L-arabinose degradation V: 1, 1
- dTDP-D-forosamine biosynthesis: 1, 1
- dTDP-D-desosamine biosynthesis: 1, 1
- dTDP-3-acetamido-alpha-D-fucose biosynthesis: 1, 1
- dTDP-D-olivose, dTDP-D-oliose and dTDP-D-mycarose biosynthesis: 1, 1
- dTDP-L-olivose biosynthesis: 1, 1
- dTDP-L-mycarose biosynthesis: 1, 1
- dTDP-L-megosamine biosynthesis: 1, 1
- dTDP-4-O-demethyl-beta-L-noviose biosynthesis: 1, 1
- dTDP-D-beta-fucofuranose biosynthesis: 1, 1
- dTDP-N-acetylthomosamine biosynthesis: 1, 1
- dTDP-N-acetylviosamine biosynthesis: 1, 1
- dTDP-3-acetamido-3,6-dideoxy-alpha-D-glucose biosynthesis: 1, 1
- dTDP-6-deoxy-alpha-D-allose biosynthesis: 1, 1
- dTDP-alpha-D-mycaminose biosynthesis: 1, 1
- dTDP-beta-L-4-epi-vancosamine biosynthesis: 1, 1
- dTDP-beta-L-digitoxose biosynthesis: 1, 1
- dTDP-D-ravidosamine and dTDP-4-acetyl-D-ravidosamine biosynthesis: 1, 1
- dTDP-L-daunosamine biosynthesis: 1, 1
- dTDP-sibirosamine biosynthesis: 1, 1
- D-arabinose degradation IV: 1, 1
- galactitol degradation: 1, 2
- lactose and galactose degradation I: 1, 2
- fructose degradation: 1, 2
- N-acetyl-D-galactosamine degradation: 1, 2
- D-galactosamine and N-acetyl-D-galactosamine degradation: 1, 2
- D-arabinose degradation I: 1, 2
- fucose degradation: 1, 2
- NAD biosynthesis from 2-amino-3-carboxymuconate semialdehyde: 1, 1
- L-arginine degradation II (AST pathway): 1, 1
- tetrahydrofolate salvage from 5,10-methenyltetrahydrofolate: 1, 1
- D-galactarate degradation I: 1, 1
- L-arabinose degradation I: 1, 1
- L-lyxose degradation: 1, 1
- L-ascorbate degradation I (bacterial, anaerobic): 1, 1
- L-ascorbate degradation II (bacterial, aerobic): 1, 1
- pyruvate fermentation to butanoate: 1, 1
- incomplete reductive TCA cycle: 1, 1
- pyruvate fermentation to acetone: 1, 1
- pyruvate fermentation to hexanol (engineered): 1, 1
- isopropanol biosynthesis (engineered): 1, 1
- PWY-8189: 1, 1
- PWY-8275: 1, 1
- PYR-ACCOA-FROX: 1, 1
- queuosine biosynthesis: 1, 1
- queuosine biosynthesis III (queuosine salvage): 1, 1
- acyl-[acyl-carrier protein] thioesterase pathway: 1, 1
- palmitoleate biosynthesis II (plants and bacteria): 1, 1
- palmitate biosynthesis II (type II fatty acid synthase): 1, 1
- cis-vaccenate biosynthesis: 1, 1
- stearate biosynthesis II (bacteria and plants): 1, 1
- palmitate biosynthesis I (type I fatty acid synthase): 1, 1
- palmitoleate biosynthesis I (from (5Z)-dodec-5-enoate): 1, 1
- bacterial bioluminescence: 1, 1
- mycobacterial sulfolipid biosynthesis: 1, 1
- PWY-8279: 1, 1
- stearate biosynthesis IV: 1, 1
- tetrapyrrole biosynthesis I (from glutamate): 1, 1
- L-malate degradation I: 1, 1
- 2-carboxy-1,4-naphthoquinol biosynthesis: 1, 1
- L-arginine degradation IX (arginine:pyruvate transaminase pathway): 1, 1
- hydrogen production I: 1, 2
- NADP-RED-FD-NADH: 1, 1
- (1,4)-beta-D-xylan degradation: 1, 1

Biomass reaction Bacterial Gram-negative biomass reaction: 34.9229 H2O + 0.00394667 TPP + 40.1655 ATP + 0.145888 L-Methionine + 0.00394667 S-Adenosyl-L-methionine + 0.00394667 CoA + 0.00394667 NAD + 0.00394667 NADP + 0.204843 L-Serine + 0.249808 L-Glutamate + 0.249808 L-Glutamine + 0.228825 L-Aspartate + 0.487626 L-Alanine + 0.581554 Glycine + 0.203371 GTP + 0.136423 UTP + 0.126317 CTP + 0.0539586 L-Tryptophan + 0.175865 L-Phenylalanine + 0.1309 L-Tyrosine + 0.0869334 L-Cysteine + 0.00394667 Tetrahydrofolate + 0.00394667 10-Formyltetrahydrofolate + 0.280785 L-Arginine + 0.427672 L-Leucine + 0.0246833 dATP + 0.00394667 Putrescine + 0.401692 L-Valine + 0.240815 L-Threonine + 0.025486 dGTP + 0.275789 L-Isoleucine + 0.32575 L-Lysine + 0.0137989 Bactoprenyl diphosphate + 0.00394667 Heme + 0.00729432 Mn2+ + 0.00729432 Zn2+ + 0.00729432 Sulfate + 0.00729432 Co2+ + 0.00394667 Spermidine + 0.00729432 fe3 + 0.00394667 Riboflavin + 0.00729432 Ca2+ + 0.00729432 Cu2+ + 0.00729432 Fe2+ + 0.00729432 K+ + 0.209839 L-Proline + 0.00394667 ACP + 0.00729432 Mg + 0.228825 L-Asparagine + 0.0246833 TTP + 0.025486 dCTP + 0.0899311 L-Histidine + 0.00729432 Cl- + 0.00394667 GSH + 0.00394667 FAD + 0.00394667 5-Methyltetrahydrofolate + 0.00394667 Pyridoxal phosphate + 0.00394667 Calomide + 0.00394667 Siroheme + 0.0104045 Phosphatidylglycerol dioctadecanoyl + 0.0104045 Stearoylcardiolipin (B. subtilis) + 0.0104045 Diisoheptadecanoylphosphatidylglycerol + 0.0104045 Isoheptadecanoylcardiolipin (B. subtilis) + 0.0104045 Dianteisoheptadecanoylphosphatidylglycerol + 0.0104045 Anteisoheptadecanoylcardiolipin (B. subtilis) + 0.0104045 phosphatidylethanolamine dioctadecanoyl + 0.0104045 Dianteisoheptadecanoylphosphatidylethanolamine + 0.0104045 Diisoheptadecanoylphosphatidylethanolamine + 0.0137989 core oligosaccharide lipid A + 0.0137989 Peptidoglycan polymer (n subunits) => 40 H+ + 40 ADP + 39.9927 Phosphate + 0.731926 PPi + 0.0137989 Peptidoglycan polymer (n-1 subunits) + 0.00394667 apo-ACP + 0.00394667 Dimethylbenzimidazole + 0.00394667 Cobinamide + Biomass